# Biosynthesis of nucleotide sugars - Alteromonas sp. BL110
KEGG pathway alta01250
Organism: Alteromonas sp. BL110 (Prokaryotes > Bacteria > other Gammaproteobacteria > Alteromonas)
Projected from a reference pathway through KEGG orthologs, so not all of it need apply to this organism.
Only part of this genome's gene assignments is listed here.
Class: Pathway map

UDP-MurNAc biosynthesis, Fru-6P => UDP-MurNAc (module M00995, complete in this genome):
Step 1: D-Fructose 6-phosphate => D-Glucosamine 6-phosphate. L-Glutamine + D-Fructose 6-phosphate <=> L-Glutamate + D-Glucosamine 6-phosphate (R00768, EC 2.6.1.16). Catalysed by glutamine---fructose-6-phosphate transaminase (isomerizing): glmS (D1814_08535).
Step 2: D-Glucosamine 6-phosphate => alpha-D-Glucosamine 1-phosphate. Reaction R02060.
Step 3: alpha-D-Glucosamine 1-phosphate => N-Acetyl-alpha-D-glucosamine 1-phosphate. Acetyl-CoA + alpha-D-Glucosamine 1-phosphate <=> CoA + N-Acetyl-alpha-D-glucosamine 1-phosphate (R05332, EC 2.3.1.157). Catalysed by bifunctional UDP-N-acetylglucosamine pyrophosphorylase / glucosamine-1-phosphate N-acetyltransferase: glmU (D1814_08520).
Step 4: N-Acetyl-alpha-D-glucosamine 1-phosphate => UDP-N-acetyl-alpha-D-glucosamine. UTP + N-Acetyl-alpha-D-glucosamine 1-phosphate <=> Diphosphate + UDP-N-acetyl-alpha-D-glucosamine (R00416, EC 2.7.7.23). Catalysed by bifunctional UDP-N-acetylglucosamine pyrophosphorylase / glucosamine-1-phosphate N-acetyltransferase: glmU.
Step 5: UDP-N-acetyl-alpha-D-glucosamine => UDP-N-acetyl-3-(1-carboxyvinyl)-D-glucosamine. Phosphoenolpyruvate + UDP-N-acetyl-alpha-D-glucosamine <=> UDP-N-acetyl-3-(1-carboxyvinyl)-D-glucosamine + Orthophosphate (R00660, EC 2.5.1.7). Catalysed by UDP-N-acetylglucosamine 1-carboxyvinyltransferase: murA (D1814_03910).
Step 6: UDP-N-acetyl-3-(1-carboxyvinyl)-D-glucosamine => UDP-N-acetylmuramate. Reaction R03191 or R03192.

dTDP-L-Rha biosynthesis, Glc-1P => dTDP-L-Rha (module M00793, complete in this genome):
Step 1: D-Glucose 1-phosphate => dTDP-glucose. Reaction R02328.
Step 2: dTDP-glucose => dTDP-4-oxo-6-deoxy-D-glucose. dTDP-glucose <=> dTDP-4-oxo-6-deoxy-D-glucose + H2O (R06513, EC 4.2.1.46). Catalysed by dTDP-glucose 4,6-dehydratase: rfbB (D1814_10175).
Step 3: dTDP-4-oxo-6-deoxy-D-glucose => dTDP-4-dehydro-beta-L-rhamnose. Reaction R06514.
Step 4: dTDP-4-dehydro-beta-L-rhamnose => dTDP-L-rhamnose. dTDP-L-rhamnose + NADP+ <=> dTDP-4-dehydro-beta-L-rhamnose + NADPH + H+ (R02777, EC 1.1.1.133). Catalysed by dTDP-4-dehydrorhamnose reductase: rfbD (D1814_10170).

Further reactions:
  UDP-N-acetyl-alpha-D-glucosamine => UDP-2-acetamido-2,6-dideoxy-beta-L-arabino-hexos-4-ulose. UDP-N-acetyl-alpha-D-glucosamine <=> UDP-2-acetamido-2,6-dideoxy-beta-L-arabino-hexos-4-ulose + H2O (R09697, EC 4.2.1.115). Catalysed by UDP-N-acetylglucosamine 4,6-dehydratase: pseB (D1814_02830).
  2,4-Bis(acetamido)-2,4,6-trideoxy-beta-L-altropyranose => Pseudaminic acid. 2,4-Bis(acetamido)-2,4,6-trideoxy-beta-L-altropyranose + Phosphoenolpyruvate + H2O <=> Pseudaminic acid + Orthophosphate (R09841, EC 2.5.1.97). Catalysed by pseudaminic acid synthase: pseI (D1814_02840).
  D-glycero-beta-D-manno-Heptose 7-phosphate => D-glycero-beta-D-manno-Heptose 1,7-bisphosphate. ATP + D-glycero-beta-D-manno-Heptose 7-phosphate <=> ADP + D-glycero-beta-D-manno-Heptose 1,7-bisphosphate (R05646, EC 2.7.1.167). Catalysed by D-beta-D-heptose 7-phosphate kinase / D-beta-D-heptose 1-phosphate adenosyltransferase: hldE (D1814_13545).
  D-glycero-beta-D-manno-Heptose 1-phosphate => ADP-D-glycero-beta-D-manno-heptose. ATP + D-glycero-beta-D-manno-Heptose 1-phosphate <=> Diphosphate + ADP-D-glycero-beta-D-manno-heptose (R05644, EC 2.7.7.70). Catalysed by D-beta-D-heptose 7-phosphate kinase / D-beta-D-heptose 1-phosphate adenosyltransferase: hldE.
  D-Mannose 6-phosphate <=> D-Mannose 1-phosphate (R01818, EC 5.4.2.8). Catalysed by phosphomannomutase: D1814_17870.
  3-Deoxy-D-manno-octulosonate 8-phosphate => 3-Deoxy-D-manno-octulosonate. 3-Deoxy-D-manno-octulosonate 8-phosphate + H2O <=> 3-Deoxy-D-manno-octulosonate + Orthophosphate (R03350, EC 3.1.3.45). Catalysed by 3-deoxy-D-manno-octulosonate 8-phosphate phosphatase (KDO 8-P phosphatase): kdsC (D1814_03955).
  D-Glucose 1-phosphate => UDP-glucose. UTP + D-Glucose 1-phosphate <=> Diphosphate + UDP-glucose (R00289, EC 2.7.7.9). Catalysed by UTP--glucose-1-phosphate uridylyltransferase: galU (D1814_03265).
  UDP-glucuronate <=> UDP-D-galacturonate (R01385, EC 5.1.3.6). Catalysed by UDP-glucuronate 4-epimerase: D1814_13685.
  UDP-glucose <=> UDP-alpha-D-galactose (R00291, EC 5.1.3.2). Catalysed by UDP-glucose 4-epimerase: galE (D1814_03320).
  D-Glucose 1-phosphate => ADP-glucose. ATP + D-Glucose 1-phosphate <=> Diphosphate + ADP-glucose (R00948, EC 2.7.7.27). Catalysed by glucose-1-phosphate adenylyltransferase: glgC (D1814_19355).

Modules complete in this genome:
  CMP-KDO biosynthesis, ribulose-5P => CMP-KDO (M00063)
  UDP-Glc biosynthesis, Glc => UDP-Glc (M00549)
  dTDP-L-Rha biosynthesis, Glc-1P => dTDP-L-Rha (M00793)
  UDP-GlcNAc biosynthesis, prokaryotes, Fru-6P => UDP-GlcNAc (M00909)
  UDP-MurNAc biosynthesis, Fru-6P => UDP-MurNAc (M00995)
  UDP-GlcA/GalA biosynthesis, UDP-Glc => UDP-GlcA => UDP-GalA (M00999)
